One subsystem of Model Exported from COBRA Toolbox (emilpaulitz/PCM), a genome-scale metabolic model of an organism or community that the file does not name: 7 reactions and 12 genes.

reaction | equation | compartment | EC | gene rule | PMID
ATP:L-aspartate 4-phosphotransferase | Adenosine 5-triphosphate + Aspartate -> Adenosine 5-diphosphate + Aspartyl-4-phosphate | chloroplast | 2.7.2.4 | LOC103696968 or LOC103707814 or LOC103715905 or lcl_NC_052392.1_prot_XP_017700393.2_1116 or lcl_NC_052400.1_prot_XP_008776937.1_586 | -
L-Aspartate-4-semialdehyde:NADP+ oxidoreductase (phosphorylating) | NADP+ + Orthophosphate + Aspartate 4-semialdehyde <-> NADPH + H+, proton + Aspartyl-4-phosphate | chloroplast | 1.2.1.11 | LOC103723747 or LOC120113233 | -
LL-2,6-diaminoheptanedioate:2-oxoglutarate aminotransferase | alpha-Ketoglutarate, 2-Oxoglutarate + Diaminopimelate <-> H2O, water + Glutamate + H+, proton + 2,3,4,5-Tetrahydrodipicolinate | chloroplast | 2.6.1.83 | LOC103714929 | -
DAP aminotransferase | H2O, water + Glutamate + H+, proton + 2,3,4,5-Tetrahydrodipicolinate -> alpha-Ketoglutarate, 2-Oxoglutarate + Diaminopimelate | chloroplast | 2.6.1.83 | LOC103714929 | -
LL-2,6-Diaminoheptanedioate 2-epimerase | Diaminopimelate <-> meso-Diaminopimelate | chloroplast | 5.1.1.7 | LOC103696499 | -
DAP decarboxylase | H+, proton + meso-Diaminopimelate -> CO2, carbon dioxide + Lysine | chloroplast | 4.1.1.20 | - | -
Tetrahydrodipicolinate synthase | Pyruvate + Aspartate 4-semialdehyde -> H2O, water + H+, proton + (2S,4S)-4-Hydroxy-2,3,4,5-tetrahydrodipicolinate | chloroplast | 4.3.3.7 | LOC103699765 or LOC103716894 or lcl_NC_052396.1_prot_XP_026664189.1_838 | -

Subsystem: MetaCyc:L-lysine biosynthesis VI